One subsystem of AGORA 1.03 Bacillus subtilis str. 168, a genome-scale metabolic model of Bacillus subtilis str. 168: 150 reactions and 29 genes.

1. 3-oxoacyl-[acyl-carrier-protein] synthase (n-C12:1), EC 2.3.1.41
   cis-dec-3-enoyl-[acyl-carrier protein] (n-C10:1) + H+ + Malonyl-[acyl-carrier protein] => 3-oxo-cis-dodec-5-enoyl-[acyl-carrier protein] + acyl carrier protein + CO2  (cytosol)

2. acyl-[acyl-carrier-protein] synthetase  (n-C12:0), EC 6.2.1.
   acyl carrier protein + ATP + laurate => AMP + Dodecanoyl-ACP (n-C12:0ACP) + Diphosphate  (cytosol)

3. 3-oxoacyl-[acyl-carrier-protein] synthase (n-C14:0), EC 2.3.1.86
   Dodecanoyl-ACP (n-C12:0ACP) + H+ + Malonyl-[acyl-carrier protein] => 3-Oxotetradecanoyl-[acyl-carrier protein] + acyl carrier protein + CO2  (cytosol)
   Genes: g.423.peg.72 and (g.423.peg.649 or g.423.peg.816)

4. 3-oxoacyl-[acyl-carrier-protein] reductase (n-C14:0), EC 1.1.1.100, 2.3.1.-, 2.3.1.85
   3-Oxotetradecanoyl-[acyl-carrier protein] + H+ + NADPH <=> (R)-3-Hydroxytetradecanoyl-[acyl-carrier protein] + NADP+  (cytosol)
   Genes: g.423.peg.2108 or g.423.peg.2228 or g.423.peg.2498 or g.423.peg.556 or g.423.peg.383 or g.423.peg.1733 or g.423.peg.2246

5. 3-oxoacyl-[acyl-carrier-protein] synthase (n-C14:1), EC 2.3.1.41
   cis-dodec-5-enoyl-[acyl-carrier protein] (n-C12:1) + H+ + Malonyl-[acyl-carrier protein] => 3-oxo-cis-myristol-7-eoyl-[acyl-carrier protein] + acyl carrier protein + CO2  (cytosol)

6. 3-oxoacyl-[acyl-carrier-protein] synthase (n-C16:1), EC 2.3.1.41
   H+ + Malonyl-[acyl-carrier protein] + cis-tetradec-7-enoyl-[acyl-carrier protein] (n-C14:1) => 3-oxo-cis-palm-9-eoyl-[acyl-carrier protein] + acyl carrier protein + CO2  (cytosol)

7. 3-oxoacyl-[acyl-carrier-protein] synthase (n-C18:1), EC 2.3.1.179
   H+ + cis-hexadec-9-enoyl-[acyl-carrier protein] (n-C16:1) + Malonyl-[acyl-carrier protein] => 3-oxo-cis-vacc-11-enoyl-[acyl-carrier protein] + acyl carrier protein + CO2  (cytosol)

8. 2-methylpropionyl-ACPmalonyl-[acyl-carrier-protein] C-acyltransferase (decarboxylating)
   2-methylpropionyl-ACP,isobutyryl-ACP + H+ + Malonyl-[acyl-carrier protein] => 4-methyl-3-oxo-pentanoyl-ACP + acyl carrier protein + CO2  (cytosol)
   Genes: (g.423.peg.816 or g.423.peg.649) and g.423.peg.72

9. 4-methyl-3-oxo-pentanoyl-ACPNADP+ oxidoreductase
   4-methyl-3-oxo-pentanoyl-ACP + H+ + NADPH <=> 4-methyl-3-hydroxy-pentanoyl-ACP + NADP+  (cytosol)
   Genes: g.423.peg.556 or g.423.peg.2498 or g.423.peg.2228 or g.423.peg.2108 or g.423.peg.383 or g.423.peg.2246 or g.423.peg.1733

10. 3-methylbutanoyl-ACPmalonyl-[acyl-carrier-protein] C-acyltransferase (decarboxylating)
   3-methylbutanoyl-ACP,isovaleryl-ACP + H+ + Malonyl-[acyl-carrier protein] => 5-methyl-3-oxo-hexanoyl-ACP + acyl carrier protein + CO2  (cytosol)
   Genes: (g.423.peg.649 or g.423.peg.816) and g.423.peg.72

11. 5-methyl-3-oxo-hexanoyl-ACPNADP+ oxidoreductase
   5-methyl-3-oxo-hexanoyl-ACP + H+ + NADPH <=> 5-methyl-3-hydroxy-hexanoyl-ACP + NADP+  (cytosol)
   Genes: g.423.peg.383 or g.423.peg.2246 or g.423.peg.1733 or g.423.peg.556 or g.423.peg.2498 or g.423.peg.2108 or g.423.peg.2228

12. 5-methyl-3-hydroxy-hexanoyl-ACP hydro-lyase
   5-methyl-3-hydroxy-hexanoyl-ACP => 5-methyl-trans-hex-2-enoyl-ACP + H2O  (cytosol)
   Genes: unknown gene

13. 5mthex2eACP[c][e]:nad[c]P+ oxidoreductase (A-specific)
   5-methyl-trans-hex-2-enoyl-ACP + H+ + NADPH => 5-methyl-hexanoyl-ACP + NADP+  (cytosol)
   Genes: g.423.peg.4133

14. 5-methyl-hexanoyl-ACPmalonyl-[acyl-carrier-protein] C-acyltransferase (decarboxylating)
   5-methyl-hexanoyl-ACP + H+ + Malonyl-[acyl-carrier protein] => 7-methyl-3-oxo-octanoyl-ACP + acyl carrier protein + CO2  (cytosol)
   Genes: (g.423.peg.816 or g.423.peg.649) and g.423.peg.72

15. 7-methyl-3-oxo-octanoyl-ACPNADP+ oxidoreductase
   7-methyl-3-oxo-octanoyl-ACP + H+ + NADPH <=> 7-methyl-3-hydroxy-octanoyl-ACP + NADP+  (cytosol)
   Genes: g.423.peg.1733 or g.423.peg.2246 or g.423.peg.383 or g.423.peg.2108 or g.423.peg.2228 or g.423.peg.2498 or g.423.peg.556

16. 7-methyl-3-hydroxy-octanoyl-ACP hydro-lyase
   7-methyl-3-hydroxy-octanoyl-ACP => 7-methyl-trans-oct-2-enoyl-ACP + H2O  (cytosol)
   Genes: unknown gene

17. 7mtoct2eACP[c][e]:nad[c]P+ oxidoreductase (A-specific)
   7-methyl-trans-oct-2-enoyl-ACP + H+ + NADPH => 7-methyl-octanoyl-ACP + NADP+  (cytosol)
   Genes: g.423.peg.4133

18. 7-methyl-octanoyl-ACPmalonyl-[acyl-carrier-protein] C-acyltransferase (decarboxylating)
   7-methyl-octanoyl-ACP + H+ + Malonyl-[acyl-carrier protein] => 9-methyl-3-oxo-decanoyl-ACP + acyl carrier protein + CO2  (cytosol)
   Genes: g.423.peg.72 and (g.423.peg.649 or g.423.peg.816)

19. 9-methyl-3-oxo-decanoyl-ACPNADP+ oxidoreductase
   9-methyl-3-oxo-decanoyl-ACP + H+ + NADPH <=> 9-methyl-3-hydroxy-decanoyl-ACP + NADP+  (cytosol)
   Genes: g.423.peg.2228 or g.423.peg.2108 or g.423.peg.2498 or g.423.peg.556 or g.423.peg.1733 or g.423.peg.2246 or g.423.peg.383

20. 9-methyl-3-hydroxy-decanoyl-ACP hydro-lyase
   9-methyl-3-hydroxy-decanoyl-ACP => 9-methyl-trans-dec-2-enoyl-ACP + H2O  (cytosol)
   Genes: unknown gene

21. 9mtdec2eACP[c][e]:nad[c]P+ oxidoreductase (A-specific
   9-methyl-trans-dec-2-enoyl-ACP + H+ + NADPH => 9-methyl-decanoyl-ACP + NADP+  (cytosol)
   Genes: g.423.peg.4133

22. 9-methyl-decanoyl-ACPmalonyl-[acyl-carrier-protein] C-acyltransferase (decarboxylating)
   9-methyl-decanoyl-ACP + H+ + Malonyl-[acyl-carrier protein] => 11-methyl-3-oxo-dodecanoyl-ACP + acyl carrier protein + CO2  (cytosol)
   Genes: g.423.peg.72 and (g.423.peg.816 or g.423.peg.649)

23. 11-methyl-3-oxo-dodecanoyl-ACPNADP+ oxidoreductase
   11-methyl-3-oxo-dodecanoyl-ACP + H+ + NADPH <=> 11-methyl-3-hydroxy-dodecanoyl-ACP + NADP+  (cytosol)
   Genes: g.423.peg.383 or g.423.peg.2246 or g.423.peg.1733 or g.423.peg.556 or g.423.peg.2498 or g.423.peg.2228 or g.423.peg.2108

24. 11-methyl-3-hydroxy-dodecanoyl-ACP hydro-lyase
   11-methyl-3-hydroxy-dodecanoyl-ACP => 11-methyl-trans-dodec-2-enoyl-ACP + H2O  (cytosol)
   Genes: unknown gene

25. 11mtddec2eACP[c][e]:nad[c]P+ oxidoreductase (A-specific)
   11-methyl-trans-dodec-2-enoyl-ACP + H+ + NADPH => 11-methyl-dodecanoyl-ACP + NADP+  (cytosol)
   Genes: g.423.peg.4133

26. 11-methyl-dodecanoyl-ACPmalonyl-[acyl-carrier-protein] C-acyltransferase (decarboxylating)
   11-methyl-dodecanoyl-ACP + H+ + Malonyl-[acyl-carrier protein] => 13-methyl-3-oxo-tetra-decanoyl-ACP + acyl carrier protein + CO2  (cytosol)
   Genes: (g.423.peg.816 or g.423.peg.649) and g.423.peg.72

27. 13-methyl-3-oxo-tetra-decanoyl-ACPNADP+ oxidoreductase
   13-methyl-3-oxo-tetra-decanoyl-ACP + H+ + NADPH <=> 13-methyl-3-hydroxy-tetra-decanoyl-ACP + NADP+  (cytosol)
   Genes: g.423.peg.2246 or g.423.peg.1733 or g.423.peg.383 or g.423.peg.556 or g.423.peg.2498 or g.423.peg.2108 or g.423.peg.2228

28. 13-methyl-3-hydroxy-tetra-decanoyl-ACP hydro-lyase
   13-methyl-3-hydroxy-tetra-decanoyl-ACP => 13-methyl-trans-tetra-dec-2-enoyl-ACP + H2O  (cytosol)
   Genes: unknown gene

29. 13mtmrs2eACP[c][e]:nad[c]P+ oxidoreductase (A-specific)
   13-methyl-trans-tetra-dec-2-enoyl-ACP + H+ + NADPH => 13-methyl-tetra-decanoyl-ACP + NADP+  (cytosol)
   Genes: g.423.peg.4133

30. 13-methyl-tetra-decanoyl-ACPmalonyl-[acyl-carrier-protein] C-acyltransferase (decarboxylating)
   13-methyl-tetra-decanoyl-ACP + H+ + Malonyl-[acyl-carrier protein] => 15-methyl-3-oxo-hexa-decanoyl-ACP + acyl carrier protein + CO2  (cytosol)
   Genes: g.423.peg.72 and (g.423.peg.649 or g.423.peg.816)

31. 15-methyl-3-oxo-hexa-decanoyl-ACPNADP+ oxidoreductase
   15-methyl-3-oxo-hexa-decanoyl-ACP + H+ + NADPH <=> 15-methyl-3-hydroxy-hexa-decanoyl-ACP + NADP+  (cytosol)
   Genes: g.423.peg.2498 or g.423.peg.556 or g.423.peg.2228 or g.423.peg.2108 or g.423.peg.383 or g.423.peg.2246 or g.423.peg.1733

32. 15-methyl-3-hydroxy-hexa-decanoyl-ACP hydro-lyase
   15-methyl-3-hydroxy-hexa-decanoyl-ACP => 15-methyl-trans-hexa-dec-2-enoyl-ACP + H2O  (cytosol)
   Genes: unknown gene

33. 15mtpalm2eACP[c][e]:nad[c]P+ oxidoreductase (A-specific)
   15-methyl-trans-hexa-dec-2-enoyl-ACP + H+ + NADPH => 15-methyl-hexa-decanoyl-ACP + NADP+  (cytosol)
   Genes: g.423.peg.4133

34. 15-methyl-trans-hexa-dec-2-enoyl-ACPNAD+ oxidoreductase (A-specific)
   15-methyl-trans-hexa-dec-2-enoyl-ACP + H+ + NADH => 15-methyl-hexa-decanoyl-ACP + NAD+  (cytosol)
   Genes: g.423.peg.552

35. 13-methyl-trans-tetra-dec-2-enoyl-ACPNAD+ oxidoreductase (A-specific)
   13-methyl-trans-tetra-dec-2-enoyl-ACP + H+ + NADH => 13-methyl-tetra-decanoyl-ACP + NAD+  (cytosol)
   Genes: g.423.peg.552

36. 11-methyl-trans-dodec-2-enoyl-ACPNAD+ oxidoreductase (A-specific)
   11-methyl-trans-dodec-2-enoyl-ACP + H+ + NADH => 11-methyl-dodecanoyl-ACP + NAD+  (cytosol)
   Genes: g.423.peg.552

37. 9-methyl-trans-dec-2-enoyl-ACPNAD+ oxidoreductase (A-specific)
   9-methyl-trans-dec-2-enoyl-ACP + H+ + NADH => 9-methyl-decanoyl-ACP + NAD+  (cytosol)
   Genes: g.423.peg.552

38. 7-methyl-trans-oct-2-enoyl-ACPNAD+ oxidoreductase (A-specific)
   7-methyl-trans-oct-2-enoyl-ACP + H+ + NADH => 7-methyl-octanoyl-ACP + NAD+  (cytosol)
   Genes: g.423.peg.552

39. 5-methyl-trans-hex-2-enoyl-ACPNAD+ oxidoreductase (A-specific)
   5-methyl-trans-hex-2-enoyl-ACP + H+ + NADH => 5-methyl-hexanoyl-ACP + NAD+  (cytosol)
   Genes: g.423.peg.552

40. 4-methyl-3-oxo-hexanoyl-ACPmalonyl-[acyl-carrier-protein] C-acyltransferase (decarboxylating)
   2-methylbutanoyl-ACP,2-methylbutyryl-ACP + H+ + Malonyl-[acyl-carrier protein] => 4-methyl-3-oxo-hexanoyl-ACP + acyl carrier protein + CO2  (cytosol)
   Genes: g.423.peg.72 and (g.423.peg.816 or g.423.peg.649)

41. 4-methyl-3-oxo-hexanoyl-ACPNADP+ oxidoreductase
   4-methyl-3-oxo-hexanoyl-ACP + H+ + NADPH <=> 4-methyl-3-hydroxy-hexanoyl-ACP + NADP+  (cytosol)
   Genes: g.423.peg.2246 or g.423.peg.1733 or g.423.peg.383 or g.423.peg.556 or g.423.peg.2498 or g.423.peg.2228 or g.423.peg.2108

42. 4-methyl-3-hydroxy-hexanoyl-ACP hydro-lyase
   4-methyl-3-hydroxy-hexanoyl-ACP => 4-methyl-trans-hex-2-enoyl-ACP + H2O  (cytosol)
   Genes: unknown gene

43. 4mthex2eACP[c][e]:nad[c]P+ oxidoreductase (A-specific)
   4-methyl-trans-hex-2-enoyl-ACP + H+ + NADPH => 4-methyl-hexanoyl-ACP + NADP+  (cytosol)
   Genes: g.423.peg.4133

44. 4-methyl-hexanoyl-ACPmalonyl-[acyl-carrier-protein] C-acyltransferase (decarboxylating)
   4-methyl-hexanoyl-ACP + H+ + Malonyl-[acyl-carrier protein] => 6-methyl-3-oxo-octanoyl-ACP + acyl carrier protein + CO2  (cytosol)
   Genes: g.423.peg.72 and (g.423.peg.649 or g.423.peg.816)

45. 6-methyl-3-oxo-octanoyl-ACPNADP+ oxidoreductase
   6-methyl-3-oxo-octanoyl-ACP + H+ + NADPH <=> 6-methyl-3-hydroxy-octanoyl-ACP + NADP+  (cytosol)
   Genes: g.423.peg.2498 or g.423.peg.556 or g.423.peg.2108 or g.423.peg.2228 or g.423.peg.383 or g.423.peg.2246 or g.423.peg.1733

46. 6-methyl-3-hydroxy-octanoyl-ACP hydro-lyase
   6-methyl-3-hydroxy-octanoyl-ACP => 6-methyl-trans-oct-2-enoyl-ACP + H2O  (cytosol)
   Genes: unknown gene

47. 6mtoct2eACP[c][e]:nad[c]P+ oxidoreductase (A-specific)
   6-methyl-trans-oct-2-enoyl-ACP + H+ + NADPH => 6-methyl-octanoyl-ACP + NADP+  (cytosol)
   Genes: g.423.peg.4133

48. 6-methyl-octanoyl-ACPmalonyl-[acyl-carrier-protein] C-acyltransferase (decarboxylating)
   6-methyl-octanoyl-ACP + H+ + Malonyl-[acyl-carrier protein] => 8-methyl-3-oxo-decanoyl-ACP + acyl carrier protein + CO2  (cytosol)
   Genes: g.423.peg.72 and (g.423.peg.649 or g.423.peg.816)

49. 8-methyl-3-oxo-decanoyl-ACPNADP+ oxidoreductase
   8-methyl-3-oxo-decanoyl-ACP + H+ + NADPH <=> 8-methyl-3-hydroxy-decanoyl-ACP + NADP+  (cytosol)
   Genes: g.423.peg.2228 or g.423.peg.2108 or g.423.peg.2498 or g.423.peg.556 or g.423.peg.1733 or g.423.peg.2246 or g.423.peg.383

50. 8-methyl-3-hydroxy-decanoyl-ACP hydro-lyase
   8-methyl-3-hydroxy-decanoyl-ACP => 8-methyl-trans-dec-2-enoyl-ACP + H2O  (cytosol)
   Genes: unknown gene

51. 8mtdec2eACP[c][e]:nad[c]P+ oxidoreductase (A-specific)
   8-methyl-trans-dec-2-enoyl-ACP + H+ + NADPH => 8-methyl-decanoyl-ACP + NADP+  (cytosol)
   Genes: g.423.peg.4133

52. 8-methyl-decanoyl-ACPmalonyl-[acyl-carrier-protein] C-acyltransferase (decarboxylating)
   8-methyl-decanoyl-ACP + H+ + Malonyl-[acyl-carrier protein] => 10-methyl-3-oxo-dodecanoyl-ACP + acyl carrier protein + CO2  (cytosol)
   Genes: (g.423.peg.816 or g.423.peg.649) and g.423.peg.72

53. 10-methyl-3-oxo-dodecanoyl-ACPNADP+ oxidoreductase
   10-methyl-3-oxo-dodecanoyl-ACP + H+ + NADPH <=> 10-methyl-3-hydroxy-dodecanoyl-ACP + NADP+  (cytosol)
   Genes: g.423.peg.2246 or g.423.peg.1733 or g.423.peg.383 or g.423.peg.2498 or g.423.peg.556 or g.423.peg.2228 or g.423.peg.2108

54. 10-methyl-3-hydroxy-dodecanoyl-ACP hydro-lyase
   10-methyl-3-hydroxy-dodecanoyl-ACP => 10-methyl-trans-dodec-2-enoyl-ACP + H2O  (cytosol)
   Genes: unknown gene

55. 10mtddec2eACP[c][e]:nad[c]P+ oxidoreductase (A-specific)
   10-methyl-trans-dodec-2-enoyl-ACP + H+ + NADPH => 10-methyl-dodecanoyl-ACP + NADP+  (cytosol)
   Genes: g.423.peg.4133

56. 10-methyl-dodecanoyl-ACPmalonyl-[acyl-carrier-protein] C-acyltransferase (decarboxylating)
   10-methyl-dodecanoyl-ACP + H+ + Malonyl-[acyl-carrier protein] => 12-methyl-3-oxo-tetra-decanoyl-ACP + acyl carrier protein + CO2  (cytosol)
   Genes: g.423.peg.72 and (g.423.peg.816 or g.423.peg.649)

57. 12-methyl-3-oxo-tetra-decanoyl-ACPNADP+ oxidoreductase
   12-methyl-3-oxo-tetra-decanoyl-ACP + H+ + NADPH <=> 12-methyl-3-hydroxy-tetra-decanoyl-ACP + NADP+  (cytosol)
   Genes: g.423.peg.2228 or g.423.peg.2108 or g.423.peg.556 or g.423.peg.2498 or g.423.peg.1733 or g.423.peg.2246 or g.423.peg.383

58. 12-methyl-3-hydroxy-tetra-decanoyl-ACP hydro-lyase
   12-methyl-3-hydroxy-tetra-decanoyl-ACP => 12-methyl-trans-tetra-dec-2-enoyl-ACP + H2O  (cytosol)
   Genes: unknown gene

59. 12mtmrs2eACP[c][e]:nad[c]P+ oxidoreductase (A-specific)
   12-methyl-trans-tetra-dec-2-enoyl-ACP + H+ + NADPH => 12-methyl-tetra-decanoyl-ACP + NADP+  (cytosol)
   Genes: g.423.peg.4133

60. 12-methyl-tetra-decanoyl-ACPmalonyl-[acyl-carrier-protein] C-acyltransferase (decarboxylating)
   12-methyl-tetra-decanoyl-ACP + H+ + Malonyl-[acyl-carrier protein] => 14-methyl-3-oxo-hexa-decanoyl-ACP + acyl carrier protein + CO2  (cytosol)
   Genes: (g.423.peg.816 or g.423.peg.649) and g.423.peg.72

61. 14-methyl-3-oxo-hexa-decanoyl-ACPNADP+ oxidoreductase
   14-methyl-3-oxo-hexa-decanoyl-ACP + H+ + NADPH <=> 14-methyl-3-hydroxy-hexa-decanoyl-ACP + NADP+  (cytosol)
   Genes: g.423.peg.2108 or g.423.peg.2228 or g.423.peg.2498 or g.423.peg.556 or g.423.peg.383 or g.423.peg.1733 or g.423.peg.2246

62. 14-methyl-3-hydroxy-hexa-decanoyl-ACP hydro-lyase
   14-methyl-3-hydroxy-hexa-decanoyl-ACP => 14-methyl-trans-hexa-dec-2-enoyl-ACP + H2O  (cytosol)
   Genes: unknown gene

63. 14mtpalm2eACP[c][e]:nad[c]P+ oxidoreductase (A-specific)
   14-methyl-trans-hexa-dec-2-enoyl-ACP + H+ + NADPH => 14-methyl-hexa-decanoyl-ACP + NADP+  (cytosol)
   Genes: g.423.peg.4133

64. 14-methyl-trans-hexa-dec-2-enoyl-ACPNAD+ oxidoreductase (A-specific)
   14-methyl-trans-hexa-dec-2-enoyl-ACP + H+ + NADH => 14-methyl-hexa-decanoyl-ACP + NAD+  (cytosol)
   Genes: g.423.peg.552

65. 12-methyl-trans-tetra-dec-2-enoyl-ACPNAD+ oxidoreductase (A-specific)
   12-methyl-trans-tetra-dec-2-enoyl-ACP + H+ + NADH => 12-methyl-tetra-decanoyl-ACP + NAD+  (cytosol)
   Genes: g.423.peg.552

66. 10-methyl-trans-dodec-2-enoyl-ACPNAD+ oxidoreductase (A-specific)
   10-methyl-trans-dodec-2-enoyl-ACP + H+ + NADH => 10-methyl-dodecanoyl-ACP + NAD+  (cytosol)
   Genes: g.423.peg.552

67. 8-methyl-trans-dec-2-enoyl-ACPNAD+ oxidoreductase (A-specific)
   8-methyl-trans-dec-2-enoyl-ACP + H+ + NADH => 8-methyl-decanoyl-ACP + NAD+  (cytosol)
   Genes: g.423.peg.552

68. 6-methyl-trans-oct-2-enoyl-ACPNAD+ oxidoreductase (A-specific)
   6-methyl-trans-oct-2-enoyl-ACP + H+ + NADH => 6-methyl-octanoyl-ACP + NAD+  (cytosol)
   Genes: g.423.peg.552

69. 4-methyl-trans-hex-2-enoyl-ACPNAD+ oxidoreductase (A-specific)
   4-methyl-trans-hex-2-enoyl-ACP + H+ + NADH => 4-methyl-hexanoyl-ACP + NAD+  (cytosol)
   Genes: g.423.peg.552

70. enoyl-[acyl-carrier-protein] reductase (NADH) (n-C10:0), EC 2.3.1.-
   H+ + NADH + trans-Dec-2-enoyl-[acyl-carrier protein] => Decanoyl-ACP (n-C10:0ACP) + NAD+  (cytosol)
   Genes: g.423.peg.552

71. 3-oxoacyl-[acyl-carrier-protein] synthase (n-C12:0), EC 2.3.1.86
   Decanoyl-ACP (n-C10:0ACP) + H+ + Malonyl-[acyl-carrier protein] => 3-Oxododecanoyl-[acyl-carrier protein] + acyl carrier protein + CO2  (cytosol)
   Genes: g.423.peg.72 and (g.423.peg.649 or g.423.peg.816)

72. 3-oxoacyl-[acyl-carrier-protein] reductase (n-C12:0), EC 1.1.1.100, 2.3.1.-, 2.3.1.85
   3-Oxododecanoyl-[acyl-carrier protein] + H+ + NADPH <=> (R)-3-Hydroxydodecanoyl-[acyl-carrier protein] + NADP+  (cytosol)
   Genes: g.423.peg.2108 or g.423.peg.2228 or g.423.peg.2498 or g.423.peg.556 or g.423.peg.383 or g.423.peg.1733 or g.423.peg.2246

73. enoyl-[acyl-carrier-protein] reductase (NADPH) (n-C10:0), EC 2.3.1.86
   H+ + NADPH + trans-Dec-2-enoyl-[acyl-carrier protein] => Decanoyl-ACP (n-C10:0ACP) + NADP+  (cytosol)
   Genes: g.423.peg.4133

74. 10mtundec2eACP[c][e]:nad[c]P+ oxidoreductase (A-specific)
   10-methyl-trans-undec-2-enoyl-ACP + H+ + NADPH => 10-methyl-undecanoyl-ACP + NADP+  (cytosol)
   Genes: g.423.peg.4133

75. 10-methyl-undecanoyl-ACPmalonyl-[acyl-carrier-protein] C-acyltransferase (decarboxylating)
   10-methyl-undecanoyl-ACP + H+ + Malonyl-[acyl-carrier protein] => 12-methyl-3-oxo-tridecanoyl-ACP + acyl carrier protein + CO2  (cytosol)
   Genes: g.423.peg.72 and (g.423.peg.816 or g.423.peg.649)

76. 12-methyl-3-oxo-tridecanoyl-ACPNADP+ oxidoreductase
   12-methyl-3-oxo-tridecanoyl-ACP + H+ + NADPH <=> 12-methyl-3-hydroxy-tridecanoyl-ACP + NADP+  (cytosol)
   Genes: g.423.peg.2246 or g.423.peg.1733 or g.423.peg.383 or g.423.peg.556 or g.423.peg.2498 or g.423.peg.2108 or g.423.peg.2228

77. 10-methyl-trans-undec-2-enoyl-ACPNAD+ oxidoreductase (A-specific)
   10-methyl-trans-undec-2-enoyl-ACP + H+ + NADH => 10-methyl-undecanoyl-ACP + NAD+  (cytosol)
   Genes: g.423.peg.552

78. enoyl-[acyl-carrier-protein] reductase (NADH) (n-C12:0), EC 2.3.1.-
   H+ + NADH + trans-Dodec-2-enoyl-[acyl-carrier protein] => Dodecanoyl-ACP (n-C12:0ACP) + NAD+  (cytosol)
   Genes: g.423.peg.552

79. enoyl-[acyl-carrier-protein] reductase (NADPH) (n-C12:0), EC 2.3.1.86
   H+ + NADPH + trans-Dodec-2-enoyl-[acyl-carrier protein] => Dodecanoyl-ACP (n-C12:0ACP) + NADP+  (cytosol)
   Genes: g.423.peg.4133

80. 12mttritec2eACP[c][e]:nad[c]P+ oxidoreductase (A-specific)
   12-methyl-trans-tridec-2-enoyl-ACP + H+ + NADPH => 12-methyl-tridecanoyl-ACP + NADP+  (cytosol)
   Genes: g.423.peg.4133

81. 12-methyl-tridecanoyl-ACPmalonyl-[acyl-carrier-protein] C-acyltransferase (decarboxylating)
   12-methyl-tridecanoyl-ACP + H+ + Malonyl-[acyl-carrier protein] => 14-methyl-3-oxo-pentadecanoyl-ACP + acyl carrier protein + CO2  (cytosol)
   Genes: g.423.peg.72 and (g.423.peg.816 or g.423.peg.649)

82. 14-methyl-3-oxo-pentadecanoyl-ACPNADP+ oxidoreductase
   14-methyl-3-oxo-pentadecanoyl-ACP + H+ + NADPH <=> 14-methyl-3-hydroxy-pentadecanoyl-ACP + NADP+  (cytosol)
   Genes: g.423.peg.383 or g.423.peg.1733 or g.423.peg.2246 or g.423.peg.2108 or g.423.peg.2228 or g.423.peg.556 or g.423.peg.2498

83. 12-methyl-trans-tridec-2-enoyl-ACPNAD+ oxidoreductase (A-specific)
   12-methyl-trans-tridec-2-enoyl-ACP + H+ + NADH => 12-methyl-tridecanoyl-ACP + NAD+  (cytosol)
   Genes: g.423.peg.552

84. enoyl-[acyl-carrier-protein] reductase (NADH) (n-C14:0), EC 2.3.1.-
   H+ + NADH + trans-Tetradec-2-enoyl-[acyl-carrier protein] => Myristoyl-ACP (n-C14:0ACP) + NAD+  (cytosol)
   Genes: g.423.peg.552

85. 3-oxoacyl-[acyl-carrier-protein] synthase (n-C16:0), EC 2.3.1.86
   H+ + Malonyl-[acyl-carrier protein] + Myristoyl-ACP (n-C14:0ACP) => 3-Oxohexadecanoyl-[acyl-carrier protein] + acyl carrier protein + CO2  (cytosol)
   Genes: (g.423.peg.649 or g.423.peg.816) and g.423.peg.72

86. 3-oxoacyl-[acyl-carrier-protein] reductase (n-C16:0), EC 1.1.1.100, 2.3.1.-, 2.3.1.85
   3-Oxohexadecanoyl-[acyl-carrier protein] + H+ + NADPH <=> R-3-hydroxypalmitoyl-[acyl-carrier protein] + NADP+  (cytosol)
   Genes: g.423.peg.2246 or g.423.peg.1733 or g.423.peg.383 or g.423.peg.556 or g.423.peg.2498 or g.423.peg.2228 or g.423.peg.2108

87. 3-hydroxy-palmetoyl-ACP synthesis
   2 H+ + Malonyl-[acyl-carrier protein] + Myristoyl-ACP (n-C14:0ACP) + NADPH => R-3-hydroxypalmitoyl-[acyl-carrier protein] + acyl carrier protein + CO2 + NADP+  (cytosol)

88. enoyl-[acyl-carrier-protein] reductase (NADPH) (n-C14:0), EC 2.3.1.86
   H+ + NADPH + trans-Tetradec-2-enoyl-[acyl-carrier protein] => Myristoyl-ACP (n-C14:0ACP) + NADP+  (cytosol)
   Genes: g.423.peg.4133

89. 14mtpentdec2eACP[c][e]:nad[c]P+ oxidoreductase (A-specific)
   14-methyl-trans-pentadec-2-enoyl-ACP + H+ + NADPH => 14-methyl-pentadecanoyl-ACP + NADP+  (cytosol)
   Genes: g.423.peg.4133

90. 14-methyl-trans-pentadec-2-enoyl-ACPNAD+ oxidoreductase (A-specific)
   14-methyl-trans-pentadec-2-enoyl-ACP + H+ + NADH => 14-methyl-pentadecanoyl-ACP + NAD+  (cytosol)
   Genes: g.423.peg.552

91. enoyl-[acyl-carrier-protein] reductase (NADH) (n-C16:0), EC 1.3.1.9
   H+ + NADH + trans-Hexadec-2-enoyl-[acyl-carrier protein] => NAD+ + Palmitoyl-ACP (n-C16:0ACP)  (cytosol)
   Genes: g.423.peg.552

92. 3-oxoacyl-[acyl-carrier-protein] synthase (n-C18:0), EC 2.3.1.41
   H+ + Malonyl-[acyl-carrier protein] + Palmitoyl-ACP (n-C16:0ACP) => 3-Oxooctadecanoyl-[acyl-carrier protein] + acyl carrier protein + CO2  (cytosol)
   Genes: (g.423.peg.649 or g.423.peg.816) and g.423.peg.72

93. 3-oxoacyl-[acyl-carrier-protein] reductase (n-C18:0), EC 1.1.1.100
   3-Oxooctadecanoyl-[acyl-carrier protein] + H+ + NADPH <=> (R)-3-Hydroxyoctadecanoyl-[acyl-carrier protein] + NADP+  (cytosol)
   Genes: g.423.peg.556 or g.423.peg.2498 or g.423.peg.2108 or g.423.peg.2228 or g.423.peg.2246 or g.423.peg.1733 or g.423.peg.383

94. enoyl-[acyl-carrier-protein] reductase (NADPH) (n-C16:0), EC 1.3.1.10
   H+ + NADPH + trans-Hexadec-2-enoyl-[acyl-carrier protein] => NADP+ + Palmitoyl-ACP (n-C16:0ACP)  (cytosol)
   Genes: g.423.peg.4133

95. enoyl-[acyl-carrier-protein] reductase (NADH) (n-C18:0), EC 1.3.1.9
   H+ + NADH + trans-octadec-2-enoyl-[acyl-carrier protein] => NAD+ + Octadecanoyl-ACP (n-C18:0ACP)  (cytosol)
   Genes: g.423.peg.552

96. enoyl-[acyl-carrier-protein] reductase (NADPH) (n-C18:0), EC 1.3.1.10
   H+ + NADPH + trans-octadec-2-enoyl-[acyl-carrier protein] => NADP+ + Octadecanoyl-ACP (n-C18:0ACP)  (cytosol)
   Genes: g.423.peg.4133

97. enoyl-[acyl-carrier-protein] reductase (NADH) (n-C4:0), EC 2.3.1.-
   But-2-enoyl-[acyl-carrier protein] + H+ + NADH => Butyryl-ACP (n-C4:0ACP) + NAD+  (cytosol)
   Genes: g.423.peg.552

98. 3-oxoacyl-[acyl-carrier-protein] synthase (n-C6:0), EC 2.3.1.86
   Butyryl-ACP (n-C4:0ACP) + H+ + Malonyl-[acyl-carrier protein] => 3-Oxohexanoyl-[acyl-carrier protein] + acyl carrier protein + CO2  (cytosol)
   Genes: g.423.peg.72 and (g.423.peg.649 or g.423.peg.816)

99. 3-oxoacyl-[acyl-carrier-protein] reductase (n-C6:0), EC 1.1.1.100, 2.3.1.-, 2.3.1.85
   3-Oxohexanoyl-[acyl-carrier protein] + H+ + NADPH <=> (R)-3-Hydroxyhexanoyl-[acyl-carrier protein] + NADP+  (cytosol)
   Genes: g.423.peg.383 or g.423.peg.2246 or g.423.peg.1733 or g.423.peg.2498 or g.423.peg.556 or g.423.peg.2108 or g.423.peg.2228

100. enoyl-[acyl-carrier-protein] reductase (NADPH) (n-C4:0), EC 2.3.1.86
   But-2-enoyl-[acyl-carrier protein] + H+ + NADPH => Butyryl-ACP (n-C4:0ACP) + NADP+  (cytosol)
   Genes: g.423.peg.4133

101. 4mtpent2eACP[c][e]:nad[c]P+ oxidoreductase (A-specific)
   4-methyl-trans-pent-2-enoyl-ACP + H+ + NADPH => 4-methyl-pentanoyl-ACP + NADP+  (cytosol)
   Genes: g.423.peg.4133

102. 4-methyl-pentanoyl-ACPmalonyl-[acyl-carrier-protein] C-acyltransferase (decarboxylating)
   4-methyl-pentanoyl-ACP + H+ + Malonyl-[acyl-carrier protein] => 6-methyl-3-oxo-heptanoyl-ACP + acyl carrier protein + CO2  (cytosol)
   Genes: g.423.peg.72 and (g.423.peg.816 or g.423.peg.649)

103. 6-methyl-3-oxo-heptanoyl-ACPNADP+ oxidoreductase
   6-methyl-3-oxo-heptanoyl-ACP + H+ + NADPH <=> 6-methyl-3-hydroxy-heptanoyl-ACP + NADP+  (cytosol)
   Genes: g.423.peg.383 or g.423.peg.2246 or g.423.peg.1733 or g.423.peg.556 or g.423.peg.2498 or g.423.peg.2228 or g.423.peg.2108

104. 4-methyl-trans-pent-2-enoyl-ACPNAD+ oxidoreductase (A-specific)
   4-methyl-trans-pent-2-enoyl-ACP + H+ + NADH => 4-methyl-pentanoyl-ACP + NAD+  (cytosol)
   Genes: g.423.peg.552

105. enoyl-[acyl-carrier-protein] reductase (NADH) (n-C6:0), EC 2.3.1.-
   H+ + NADH + trans-Hex-2-enoyl-[acyl-carrier protein] => Hexanoyl-ACP (n-C6:0ACP) + NAD+  (cytosol)
   Genes: g.423.peg.552

106. 3-oxoacyl-[acyl-carrier-protein] synthase (n-C8:0), EC 2.3.1.86
   H+ + Hexanoyl-ACP (n-C6:0ACP) + Malonyl-[acyl-carrier protein] => 3-Oxooctanoyl-[acyl-carrier protein] + acyl carrier protein + CO2  (cytosol)
   Genes: g.423.peg.72 and (g.423.peg.649 or g.423.peg.816)

107. 3-oxoacyl-[acyl-carrier-protein] reductase (n-C8:0), EC 1.1.1.100, 2.3.1.-, 2.3.1.85
   3-Oxooctanoyl-[acyl-carrier protein] + H+ + NADPH <=> (R)-3-Hydroxyoctanoyl-[acyl-carrier protein] + NADP+  (cytosol)
   Genes: g.423.peg.1733 or g.423.peg.2246 or g.423.peg.383 or g.423.peg.2108 or g.423.peg.2228 or g.423.peg.556 or g.423.peg.2498

108. enoyl-[acyl-carrier-protein] reductase (NADPH) (n-C6:0), EC 2.3.1.86
   H+ + NADPH + trans-Hex-2-enoyl-[acyl-carrier protein] => Hexanoyl-ACP (n-C6:0ACP) + NADP+  (cytosol)
   Genes: g.423.peg.4133

109. 6mthept2eACP[c][e]:nad[c]P+ oxidoreductase (A-specific)
   6-methyl-trans-hept-2-enoyl-ACP + H+ + NADPH => 6-methyl-heptanoyl-ACP + NADP+  (cytosol)
   Genes: g.423.peg.4133

110. 6-methyl-heptanoyl-ACPmalonyl-[acyl-carrier-protein] C-acyltransferase (decarboxylating)
   6-methyl-heptanoyl-ACP + H+ + Malonyl-[acyl-carrier protein] => 8-methyl-3-oxo-nonanoyl-ACP + acyl carrier protein + CO2  (cytosol)
   Genes: g.423.peg.72 and (g.423.peg.649 or g.423.peg.816)

111. 8-methyl-3-oxo-nonanoyl-ACPNADP+ oxidoreductase
   8-methyl-3-oxo-nonanoyl-ACP + H+ + NADPH <=> 8-methyl-3-hydroxy-nonanoyl-ACP + NADP+  (cytosol)
   Genes: g.423.peg.2246 or g.423.peg.1733 or g.423.peg.383 or g.423.peg.2498 or g.423.peg.556 or g.423.peg.2108 or g.423.peg.2228

112. 6-methyl-trans-hept-2-enoyl-ACPNAD+ oxidoreductase (A-specific)
   6-methyl-trans-hept-2-enoyl-ACP + H+ + NADH => 6-methyl-heptanoyl-ACP + NAD+  (cytosol)
   Genes: g.423.peg.552

113. enoyl-[acyl-carrier-protein] reductase (NADH) (n-C8:0), EC 2.3.1.-
   H+ + NADH + trans-Oct-2-enoyl-[acyl-carrier protein] => NAD+ + Octanoyl-ACP (n-C8:0ACP)  (cytosol)
   Genes: g.423.peg.552

114. 3-oxoacyl-[acyl-carrier-protein] synthase (n-C10:0), EC 2.3.1.86
   H+ + Malonyl-[acyl-carrier protein] + Octanoyl-ACP (n-C8:0ACP) => 3-Oxodecanoyl-[acyl-carrier protein] + acyl carrier protein + CO2  (cytosol)
   Genes: (g.423.peg.649 or g.423.peg.816) and g.423.peg.72

115. 3-oxoacyl-[acyl-carrier-protein] reductase (n-C10:0), EC 1.1.1.100, 2.3.1.-, 2.3.1.85
   3-Oxodecanoyl-[acyl-carrier protein] + H+ + NADPH <=> (R)-3-Hydroxydecanoyl-[acyl-carrier protein] + NADP+  (cytosol)
   Genes: g.423.peg.556 or g.423.peg.2498 or g.423.peg.2108 or g.423.peg.2228 or g.423.peg.383 or g.423.peg.2246 or g.423.peg.1733

116. enoyl-[acyl-carrier-protein] reductase (NADPH) (n-C8:0), EC 2.3.1.86
   H+ + NADPH + trans-Oct-2-enoyl-[acyl-carrier protein] => NADP+ + Octanoyl-ACP (n-C8:0ACP)  (cytosol)
   Genes: g.423.peg.4133

117. 8mtnon2eACP[c][e]:nad[c]P+ oxidoreductase (A-specific)
   8-methyl-trans-non-2-enoyl-ACP + H+ + NADPH => 8-methyl-nonanoyl-ACP + NADP+  (cytosol)
   Genes: g.423.peg.4133

118. 8-methyl-nonanoyl-ACPmalonyl-[acyl-carrier-protein] C-acyltransferase (decarboxylating)
   8-methyl-nonanoyl-ACP + H+ + Malonyl-[acyl-carrier protein] => 10-methyl-3-oxo-undecanoyl-ACP + acyl carrier protein + CO2  (cytosol)
   Genes: g.423.peg.72 and (g.423.peg.649 or g.423.peg.816)

119. 10-methyl-3-oxo-undecanoyl-ACPNADP+ oxidoreductase
   10-methyl-3-oxo-undecanoyl-ACP + H+ + NADPH <=> 10-methyl-3-hydroxy-undecanoyl-ACP + NADP+  (cytosol)
   Genes: g.423.peg.2108 or g.423.peg.2228 or g.423.peg.2498 or g.423.peg.556 or g.423.peg.1733 or g.423.peg.2246 or g.423.peg.383

120. 8-methyl-trans-non-2-enoyl-ACPNAD+ oxidoreductase (A-specific)
   8-methyl-trans-non-2-enoyl-ACP + H+ + NADH => 8-methyl-nonanoyl-ACP + NAD+  (cytosol)
   Genes: g.423.peg.552

121. 3-hydroxyacyl-CoA dehydratase (3-hydroxyisobutyryl-CoA), EC 4.2.1.17
   2-Methylprop-2-enoyl-CoA + H2O => (S)-3-Hydroxyisobutyryl-CoA  (cytosol)
   Genes: g.423.peg.2436 or g.423.peg.953 or g.423.peg.174

122. 2-Methylprop-2-enoyl-CoA (2-Methylbut-2-enoyl-CoA)
   2-methylcrotonoyl-CoA(4-) + H2O <=> (2S,3S)-3-hydroxy-2-methylbutanoyl-CoA(4-)  (cytosol)
   Genes: (g.423.peg.953 or g.423.peg.2436 or g.423.peg.174) or g.423.peg.2817

123. 3-hydroxyacyl-CoA dehydrogenase (2-Methylacetoacetyl-CoA), EC 1.1.1.178, 1.1.1.35
   (2S,3S)-3-hydroxy-2-methylbutanoyl-CoA(4-) + NAD+ <=> 2-methylacetoacetyl-CoA(4-) + H+ + NADH  (cytosol)
   Genes: (g.423.peg.2817 and g.423.peg.2817) or g.423.peg.2817

124. fatty-acid--CoA ligase (tetradecanoate)
   ATP + CoA + tetradecanoate (n-C14:0) <=> AMP + Diphosphate + Tetradecanoyl-CoA (n-C14:0CoA)  (cytosol)
   Genes: g.423.peg.1123 or g.423.peg.3326 or g.423.peg.1992 or g.423.peg.2248 or g.423.peg.598 or g.423.peg.458 or g.423.peg.2687 or g.423.peg.2693 or g.423.peg.215 or g.423.peg.661 or g.423.peg.1881 or g.423.peg.1590 or g.423.peg.1369

125. fatty-acid--CoA ligase (hexadecanoate), EC 6.2.1.3
   ATP + CoA + Hexadecanoate (n-C16:0) <=> AMP + Palmitoyl-CoA (n-C16:0CoA) + Diphosphate  (cytosol)
   Genes: (g.423.peg.598 or g.423.peg.1992 or g.423.peg.3326 or g.423.peg.2248 or g.423.peg.1123 or g.423.peg.215 or g.423.peg.2693 or g.423.peg.458 or g.423.peg.2687 or g.423.peg.661 or g.423.peg.1369 or g.423.peg.1590 or g.423.peg.1881) or g.423.peg.1992

126. Fatty-Acid- Coenzyme A Ligase (Hexadecenoate)
   ATP + CoA + Hexadecenoate (n-C16:1) <=> AMP + Hexadecenoyl-CoA (n-C16:1CoA) + Diphosphate  (cytosol)
   Genes: g.423.peg.1123 or g.423.peg.2248 or g.423.peg.3326 or g.423.peg.1992 or g.423.peg.598 or g.423.peg.458 or g.423.peg.2687 or g.423.peg.2693 or g.423.peg.215 or g.423.peg.661 or g.423.peg.1881 or g.423.peg.1590 or g.423.peg.1369

127. fatty-acid--CoA ligase (octadecanoate), EC 6.2.1.3
   ATP + CoA + octadecanoate (n-C18:0) <=> AMP + Diphosphate + Stearoyl-CoA (n-C18:0CoA)  (cytosol)
   Genes: g.423.peg.1369 or g.423.peg.1881 or g.423.peg.1590 or g.423.peg.661 or g.423.peg.2693 or g.423.peg.215 or g.423.peg.458 or g.423.peg.2687 or g.423.peg.598 or g.423.peg.1123 or g.423.peg.3326 or g.423.peg.1992 or g.423.peg.2248

128. fatty-acid--CoA ligase (octadecenoate)
   ATP + CoA + octadecenoate (n-C18:1) <=> AMP + Octadecenoyl-CoA (n-C18:1CoA) + Diphosphate  (cytosol)
   Genes: g.423.peg.2687 or g.423.peg.458 or g.423.peg.215 or g.423.peg.2693 or g.423.peg.1992 or g.423.peg.3326 or g.423.peg.2248 or g.423.peg.1123 or g.423.peg.598 or g.423.peg.1590 or g.423.peg.1881 or g.423.peg.1369 or g.423.peg.661

129. fatty-acid--CoA ligase (ANTEISO15)
   ATP + CoA + Fatty acid (Anteiso-C15:0) <=> fa4coa,Anteiso-C15:0 CoA Anteisopentadecanoyl-CoA + AMP + Diphosphate  (cytosol)
   Genes: g.423.peg.1590 or g.423.peg.1881 or g.423.peg.1369 or g.423.peg.661 or g.423.peg.2687 or g.423.peg.458 or g.423.peg.215 or g.423.peg.2693 or g.423.peg.2248 or g.423.peg.3326 or g.423.peg.1992 or g.423.peg.1123 or g.423.peg.598

130. fatty-acid--CoA ligase (ANTEISO17)
   ATP + CoA + Fatty acid (Anteiso-C17:0) <=> fa12coa,Anteiso-C17:0 CoA Anteisoheptadecanoyl-CoA + AMP + Diphosphate  (cytosol)
   Genes: g.423.peg.1369 or g.423.peg.1881 or g.423.peg.1590 or g.423.peg.661 or g.423.peg.2693 or g.423.peg.215 or g.423.peg.2687 or g.423.peg.458 or g.423.peg.598 or g.423.peg.1123 or g.423.peg.3326 or g.423.peg.1992 or g.423.peg.2248

131. fatty-acid--CoA ligase (ISO14)
   ATP + CoA + Fatty acid (Iso-C14:0) <=> AMP + fa1coa,Iso-C14:0 CoA Isotetradecanoyl-CoA + Diphosphate  (cytosol)
   Genes: g.423.peg.2693 or g.423.peg.215 or g.423.peg.458 or g.423.peg.2687 or g.423.peg.598 or g.423.peg.1123 or g.423.peg.1992 or g.423.peg.3326 or g.423.peg.2248 or g.423.peg.1369 or g.423.peg.1881 or g.423.peg.1590 or g.423.peg.661

132. fatty-acid--CoA ligase (ISO15)
   ATP + CoA + Fatty acid (Iso-C15:0) <=> AMP + fa3coa,Iso-C15:0 CoA Isopentadecanoyl-CoA + Diphosphate  (cytosol)
   Genes: g.423.peg.661 or g.423.peg.1369 or g.423.peg.1881 or g.423.peg.1590 or g.423.peg.598 or g.423.peg.1123 or g.423.peg.2248 or g.423.peg.3326 or g.423.peg.1992 or g.423.peg.2693 or g.423.peg.215 or g.423.peg.458 or g.423.peg.2687

133. fatty-acid--CoA ligase (ISO16)
   ATP + CoA + Fatty acid (iso-C16:0) <=> AMP + fa6coa,Iso-C16:0 CoA Isohexadecanoyl-CoA + Diphosphate  (cytosol)
   Genes: g.423.peg.1123 or g.423.peg.3326 or g.423.peg.2248 or g.423.peg.1992 or g.423.peg.598 or g.423.peg.458 or g.423.peg.2687 or g.423.peg.2693 or g.423.peg.215 or g.423.peg.661 or g.423.peg.1881 or g.423.peg.1590 or g.423.peg.1369

134. fatty-acid--CoA ligase (ISO17)
   ATP + CoA + Fatty acid (Iso-C17:0) <=> AMP + fa11coa, Iso-C17:0 CoA Isoheptadecanoyl-CoA + Diphosphate  (cytosol)
   Genes: g.423.peg.215 or g.423.peg.2693 or g.423.peg.458 or g.423.peg.2687 or g.423.peg.598 or g.423.peg.3326 or g.423.peg.2248 or g.423.peg.1992 or g.423.peg.1123 or g.423.peg.1369 or g.423.peg.1590 or g.423.peg.1881 or g.423.peg.661

135. 3-hydroxyacyl-CoA dehydrogenase (acetoacetyl-CoA), EC 1.1.1.35
   Acetoacetyl-CoA + H+ + NADH <=> (S)-3-hydroxybutanoyl-CoA(4-) + NAD+  (cytosol)
   Genes: (g.423.peg.2817 and g.423.peg.2817) or g.423.peg.2817

136. 3-hydroxyacyl-CoA dehydratase (3-hydroxybutanoyl-CoA), EC 4.2.1.150, 4.2.1.17, 4.2.1.55
   (S)-3-hydroxybutanoyl-CoA(4-) <=> crotonoyl-CoA(4-) + H2O  (cytosol)
   Genes: g.423.peg.174 or g.423.peg.2436 or g.423.peg.953

137. 3-hydroxyacyl-CoA dehydrogenase (3-oxohexanoyl-CoA), EC 1.1.1.211, 1.1.1.35
   3-Oxohexanoyl-CoA + H+ + NADH <=> (S)-3-Hydroxyhexanoyl-CoA + NAD+  (cytosol)
   Genes: (g.423.peg.2817 and g.423.peg.2817) or g.423.peg.2817

138. 3-hydroxyacyl-CoA dehydrogenase (3-oxooctanoyl-CoA), EC 1.1.1.211, 1.1.1.35
   3-Oxooctanoyl-CoA + H+ + NADH <=> (S)-3-Hydroxyoctanoyl-CoA + NAD+  (cytosol)
   Genes: (g.423.peg.2817 and g.423.peg.2817) or g.423.peg.2817

139. 3-hydroxyacyl-CoA dehydratase (3-hydroxyoctanoyl-CoA), EC 4.2.1.17, 4.2.1.74
   (S)-3-Hydroxyoctanoyl-CoA <=> H2O + trans-Oct-2-enoyl-CoA  (cytosol)
   Genes: g.423.peg.174 or g.423.peg.2436 or g.423.peg.953

140. 3-hydroxyacyl-CoA dehydrogenase (3-oxodecanoyl-CoA), EC 1.1.1.211, 1.1.1.35
   3-Oxodecanoyl-CoA + H+ + NADH <=> (S)-3-Hydroxydecanoyl-CoA + NAD+  (cytosol)
   Genes: (g.423.peg.2817 and g.423.peg.2817) or g.423.peg.2817

141. 3-hydroxyacyl-CoA dehydratase (3-hydroxydecanoyl-CoA), EC 4.2.1.17, 4.2.1.74
   (S)-3-Hydroxydecanoyl-CoA <=> trans-Dec-2-enoyl-CoA + H2O  (cytosol)
   Genes: g.423.peg.174 or g.423.peg.953 or g.423.peg.2436

142. 3-hydroxyacyl-CoA dehydrogenase (3-oxododecanoyl-CoA), EC 1.1.1.211, 1.1.1.35
   3-Oxododecanoyl-CoA + H+ + NADH <=> (S)-3-Hydroxydodecanoyl-CoA + NAD+  (cytosol)
   Genes: (g.423.peg.2817 and g.423.peg.2817) or g.423.peg.2817

143. 3-hydroxyacyl-CoA dehydratase (3-hydroxydodecanoyl-CoA), EC 4.2.1.17, 4.2.1.74
   (S)-3-Hydroxydodecanoyl-CoA <=> trans-Dodec-2-enoyl-CoA + H2O  (cytosol)
   Genes: g.423.peg.174 or g.423.peg.2436 or g.423.peg.953

144. 3-hydroxyacyl-CoA dehydrogenase (3-oxotetradecanoyl-CoA), EC 1.1.1.211, 1.1.1.35
   3-Oxotetradecanoyl-CoA + H+ + NADH <=> (S)-3-Hydroxytetradecanoyl-CoA + NAD+  (cytosol)
   Genes: (g.423.peg.2817 and g.423.peg.2817) or g.423.peg.2817

145. 3-hydroxyacyl-CoA dehydratase (3-hydroxytetradecanoyl-CoA), EC 4.2.1.17, 4.2.1.74
   (S)-3-Hydroxytetradecanoyl-CoA <=> H2O + trans-Tetradec-2-enoyl-CoA  (cytosol)
   Genes: g.423.peg.2436 or g.423.peg.953 or g.423.peg.174

146. 3-hydroxyacyl-CoA dehydrogenase (3-oxohexadecanoyl-CoA), EC 1.1.1.211, 1.1.1.35
   3-oxopalmitoyl-CoA(4-) + H+ + NADH <=> (S)-3-Hydroxyhexadecanoyl-CoA + NAD+  (cytosol)
   Genes: (g.423.peg.2817 and g.423.peg.2817) or g.423.peg.2817

147. 3-hydroxyacyl-CoA dehydratase (3-hydroxyhexadecanoyl-CoA), EC 4.2.1.17, 4.2.1.74
   (S)-3-Hydroxyhexadecanoyl-CoA <=> H2O + trans-Hexadec-2-enoyl-CoA  (cytosol)
   Genes: g.423.peg.174 or g.423.peg.953 or g.423.peg.2436

148. 3-hydroxyadipyl-CoA dehydrogenase (NADH), EC 1.1.1.157, 1.1.1.35
   (3S)-3-Hydroxyadipyl-CoA + NAD+ => H+ + NADH + 3-Oxoadipyl-CoA  (cytosol)
   Genes: (g.423.peg.2817 and g.423.peg.2817) or g.423.peg.2817

149. beta-ketoacyl-ACP synthase, EC 2.3.1.-, 2.3.1.179, 2.3.1.180
   Acetyl-ACP + H+ + Malonyl-[acyl-carrier protein] => acyl carrier protein + Acetoacetyl-ACP + CO2  (cytosol)
   Genes: (g.423.peg.649 or g.423.peg.816) and g.423.peg.72

150. 3-oxoacyl-[acyl-carrier-protein] reductase (n-C4:0), EC 1.1.1.100
   Acetoacetyl-ACP + H+ + NADPH <=> (3R)-3-Hydroxyacyl-[acyl-carrier protein] + NADP+  (cytosol)
   Genes: g.423.peg.383 or g.423.peg.2246 or g.423.peg.1733 or g.423.peg.2498 or g.423.peg.556 or g.423.peg.2108 or g.423.peg.2228

Genes: g.423.peg.556, g.423.peg.2498, g.423.peg.2108, g.423.peg.2228, g.423.peg.383, g.423.peg.2246, g.423.peg.1733, g.423.peg.649, g.423.peg.816, g.423.peg.72, g.423.peg.552, g.423.peg.4133, g.423.peg.174, g.423.peg.2436, g.423.peg.953, g.423.peg.2817, g.423.peg.1123, g.423.peg.3326, g.423.peg.1992, g.423.peg.2248, g.423.peg.598, g.423.peg.458, g.423.peg.2687, g.423.peg.2693, g.423.peg.215, g.423.peg.661, g.423.peg.1881, g.423.peg.1590, g.423.peg.1369

Subsystem: Fatty acid synthesis